Path2Models BMID000000142108: Tropane, piperidine and pyridine alkaloid biosynthesis
Organism: Bacteroides xylanisolvens XB1A
2 reactions and 4 genes.
The model assigns no subsystems; reactions are grouped by the KEGG pathway of their KEGG reaction, so a group may be only a fragment of its pathway. Arrows are two-way because the pipeline did not curate directions.

1. L-Phenylalanine:2-oxoglutarate aminotransferase (MNXR32168_i), EC 2.6.1.1, 2.6.1.24, 2.6.1.42, 2.6.1.5, 2.6.1.57, 2.6.1.58, 2.6.1.60, 2.6.1.7, 2.6.1.9
   2-oxoglutarate + L-phenylalanine <-> keto-phenylpyruvate + L-glutamate  (intracellular)
   Genes: BXY_26700 or BXY_42100 or BXY_09790 or BXY_44850

2. L-phenylalanine:pyruvate aminotransferase (MNXR8072_i), EC 2.6.1.58
   pyruvate + L-phenylalanine <-> keto-phenylpyruvate + L-alanine zwitterion  (intracellular)
   Genes: BXY_09790 or BXY_26700 or BXY_42100 or BXY_44850

Genes: BXY_26700, BXY_42100, BXY_09790, BXY_44850